Arginine and proline metabolism in Intestinibacter bartlettii (metagenomic species pangenome msp_0621)
Subsystem of Gut microbiome atlas model msp_0621, a genome-scale metabolic model of Intestinibacter bartlettii (metagenomic species pangenome msp_0621). It holds 22 reactions.
The model file names no subsystems; reactions are grouped by the subsystem or pathway that their identifiers have in BiGG, VMH, KEGG or MetaCyc, so a group may be only a fragment of its pathway.

- L-Arginine + H+ → CO2 + Agmatine in the cytosol. L-Arginine carboxy-lyase (EC 4.1.1.19), no gene assigned.
- H2O + N-Acetylornithine → Acetate + Ornithine in the cytosol. N2-Acetyl-L-ornithine amidohydrolase (EC 3.5.1.14, 3.5.1.16), no gene assigned.
- Ornithine + H+ → CO2 + Putrescine in the cytosol. L-Ornithine carboxy-lyase (EC 4.1.1.17), no gene assigned.
- Acetyl-CoA + Putrescine → CoA + H+ + N-Acetylputrescine in the cytosol. Acetyl-CoA:alkane-alpha,omega-diamine N-acetyltransferase (EC 2.3.1.57), no gene assigned.
- 2-Oxoglutarate + Putrescine ⇌ L-Glutamate + 4-Aminobutanal in the cytosol. putrescine:2-oxoglutarate aminotransferase (EC 2.6.1.29, 2.6.1.82), no gene assigned.
- ATP + L-Glutamate + H+ ⇌ ADP + L-Glutamyl 5-phosphate in the cytosol. ATP:L-glutamate 5-phosphotransferase (EC 2.7.2.11), no gene assigned.
- NADP + Phosphate + L-Glutamate5-semialdehyde ⇌ NADPH + L-Glutamyl 5-phosphate in the cytosol. L-Glutamate-5-semialdehyde:NADP+ 5-oxidoreductase (phosphorylationg) (EC 1.2.1.41), no gene assigned.
- Acetyl-CoA + L-Glutamate → CoA + H+ + N-Acetyl-L-glutamate in the cytosol. Acetyl-CoA:L-glutamate N-acetyltransferase (EC 2.3.1.1), no gene assigned.
- L-Glutamate + N-Acetylornithine ⇌ Ornithine + N-Acetyl-L-glutamate in the cytosol. N2-Acetyl-L-ornithine:L-glutamate N-acetyltransferase (EC 2.3.1.35), no gene assigned.
- Ornithine + Carbamoylphosphate → Phosphate + 2 H+ + Citrulline in the cytosol. Carbamoyl-phosphate:L-ornithine carbamoyltransferase (EC 2.1.3.3), no gene assigned.
- ATP + H+ + N-Acetyl-L-glutamate ⇌ ADP + n-acetylglutamyl-phosphate in the cytosol. ATP:N-acetyl-L-glutamate 5-phosphotransferase (EC 2.7.2.8), no gene assigned.
- NADP + Phosphate + 2-Acetamido-5-oxopentanoate ⇌ NADPH + n-acetylglutamyl-phosphate in the cytosol. N-Acetyl-L-glutamate-5-semialdehyde:NADP+ 5-oxidoreductase (EC 1.2.1.38), no gene assigned.
- 2-Oxoglutarate + N-Acetylornithine ⇌ L-Glutamate + 2-Acetamido-5-oxopentanoate in the cytosol. N2-Acetyl-L-ornithine:2-oxoglutarate aminotransferase (EC 2.6.1.11), no gene assigned.
- H2O + NADP + 4-Aminobutanal → NADPH + 2 H+ + GABA in the cytosol. 4-Aminobutyraldehyde:NAD+ oxidoreductase (EC 1.2.1.3), no gene assigned.
- H2O + NAD + 4-Aminobutanal → NADH + 2 H+ + GABA in the cytosol. 4-aminobutanal:NAD+ 1-oxidoreductase (EC 1.2.1.19, 1.2.1.3), no gene assigned.
- NAD + L-Proline ⇌ NADH + H+ + 1-Pyrroline-5-carboxylate in the cytosol. L-Proline:NAD+ 5-oxidoreductase (EC 1.5.1.2), no gene assigned.
- NADP + L-Proline ⇌ NADPH + H+ + 1-Pyrroline-5-carboxylate in the cytosol. L-Proline:NADP+ 5-oxidoreductase (EC 1.5.1.2), no gene assigned.
- H2O + 4-Guanidinobutanamide → NH3 + 4-Guanidinobutanoate in the cytosol. 4-Guanidinobutanamide amidohydrolase (EC 3.5.1.4), no gene assigned.
- NAD + trans-4-Hydroxy-L-proline ⇌ NADH + H+ + 3-Hydroxy-L-1-pyrroline-5-carboxylate in the cytosol. trans-4-Hydroxy-L-proline:NAD+ 5-oxidoreductase (EC 1.5.1.2, 1.5.1.12), no gene assigned.
- NADP + trans-4-Hydroxy-L-proline ⇌ NADPH + H+ + 3-Hydroxy-L-1-pyrroline-5-carboxylate in the cytosol. trans-4-Hydroxy-L-proline:NADP+ 5-oxidoreductase (EC 1.5.1.2, 1.5.1.12), no gene assigned.
- H2O + NAD + N4-Acetylaminobutanal → NADH + 2 H+ + 4-Acetamidobutanoate in the cytosol. N4-Acetylaminobutanal:NAD+ oxidoreductase (EC 1.2.1.3), no gene assigned.
- H2O + O2 + gamma-L-Glutamylputrescine → NH3 + H2O2 + gamma-glutamyl-gamma-butyraldehyde in the cytosol. rxn05124 (EC 1.4.3.-), no gene assigned.